A KEGG organism pathway
Organism: Granulibacter bethesdensis CGDNIH1 (Prokaryotes > Bacteria > Alphaproteobacteria > Granulibacter)
Genes are placed on KEGG's reference pathway by orthology. The organism may not use every step.

Reaction sequence 1
1. Acetyl-[acyl-carrier protein] + Malonyl-[acyl-carrier protein] => Acetoacetyl-[acp]. Acetyl-[acyl-carrier protein] + Malonyl-[acyl-carrier protein] <=> Acetoacetyl-[acp] + CO2 + Acyl-carrier protein (R04355, EC 2.3.1.179, 2.3.1.41). Catalysed by 3-oxoacyl-[acyl-carrier-protein] synthase I: GbCGDNIH1_0031; 3-oxoacyl-[acyl-carrier-protein] synthase II: GbCGDNIH1_2208.
2. Acetoacetyl-[acp] <=> (3R)-3-Hydroxybutanoyl-[acyl-carrier protein]. (3R)-3-Hydroxybutanoyl-[acyl-carrier protein] + NADP+ <=> Acetoacetyl-[acp] + NADPH + H+ (R04533, EC 1.1.1.100). Catalysed by 3-oxoacyl-[acyl-carrier protein] reductase: GbCGDNIH1_0057, GbCGDNIH1_2211.
3. (3R)-3-Hydroxybutanoyl-[acyl-carrier protein] <=> But-2-enoyl-[acyl-carrier protein]. (3R)-3-Hydroxybutanoyl-[acyl-carrier protein] <=> But-2-enoyl-[acyl-carrier protein] + H2O (R04428, EC 4.2.1.59). Catalysed by 3-hydroxyacyl-[acyl-carrier-protein] dehydratase: GbCGDNIH1_0943.
4. But-2-enoyl-[acyl-carrier protein] <=> Butyryl-[acp]. Butyryl-[acp] + NAD+ <=> But-2-enoyl-[acyl-carrier protein] + NADH + H+ (R04429, EC 1.3.1.9). Catalysed by enoyl-[acyl-carrier protein] reductase I: GbCGDNIH1_0225; enoyl-[acyl-carrier protein] reductase II: GbCGDNIH1_0601. Alternatively: Butyryl-[acp] + NADP+ <=> But-2-enoyl-[acyl-carrier protein] + NADPH + H+ (R04430, EC 1.3.1.10). Catalysed by enoyl-[acyl-carrier protein] reductase I: GbCGDNIH1_0225.
5. Butyryl-[acp] + Malonyl-[acyl-carrier protein] => 3-Oxohexanoyl-[acp]. Butyryl-[acp] + Malonyl-[acyl-carrier protein] <=> 3-Oxohexanoyl-[acp] + CO2 + Acyl-carrier protein (R04952, EC 2.3.1.179, 2.3.1.41). Catalysed by 3-oxoacyl-[acyl-carrier-protein] synthase I: GbCGDNIH1_0031; 3-oxoacyl-[acyl-carrier-protein] synthase II: GbCGDNIH1_2208.
6. 3-Oxohexanoyl-[acp] <=> (3R)-3-Hydroxyhexanoyl-[acyl-carrier protein]. (3R)-3-Hydroxyhexanoyl-[acyl-carrier protein] + NADP+ <=> 3-Oxohexanoyl-[acp] + NADPH + H+ (R04953, EC 1.1.1.100). Catalysed by 3-oxoacyl-[acyl-carrier protein] reductase: GbCGDNIH1_0057, GbCGDNIH1_2211.
7. (3R)-3-Hydroxyhexanoyl-[acyl-carrier protein] <=> trans-Hex-2-enoyl-[acp]. (3R)-3-Hydroxyhexanoyl-[acyl-carrier protein] <=> trans-Hex-2-enoyl-[acp] + H2O (R04954, EC 4.2.1.59). Catalysed by 3-hydroxyacyl-[acyl-carrier-protein] dehydratase: GbCGDNIH1_0943.
8. trans-Hex-2-enoyl-[acp] <=> Hexanoyl-[acp]. Hexanoyl-[acp] + NAD+ <=> trans-Hex-2-enoyl-[acp] + NADH + H+ (R04955, EC 1.3.1.9). Catalysed by enoyl-[acyl-carrier protein] reductase I: GbCGDNIH1_0225; enoyl-[acyl-carrier protein] reductase II: GbCGDNIH1_0601. Alternatively: Hexanoyl-[acp] + NADP+ <=> trans-Hex-2-enoyl-[acp] + NADPH + H+ (R04956, EC 1.3.1.10). Catalysed by enoyl-[acyl-carrier protein] reductase I: GbCGDNIH1_0225.
9. Hexanoyl-[acp] + Malonyl-[acyl-carrier protein] => 3-Oxooctanoyl-[acp]. Hexanoyl-[acp] + Malonyl-[acyl-carrier protein] <=> 3-Oxooctanoyl-[acp] + CO2 + Acyl-carrier protein (R04957, EC 2.3.1.179, 2.3.1.41). Catalysed by 3-oxoacyl-[acyl-carrier-protein] synthase I: GbCGDNIH1_0031; 3-oxoacyl-[acyl-carrier-protein] synthase II: GbCGDNIH1_2208.
10. 3-Oxooctanoyl-[acp] <=> (3R)-3-Hydroxyoctanoyl-[acyl-carrier protein]. (3R)-3-Hydroxyoctanoyl-[acyl-carrier protein] + NADP+ <=> 3-Oxooctanoyl-[acp] + NADPH + H+ (R04536, EC 1.1.1.100). Catalysed by 3-oxoacyl-[acyl-carrier protein] reductase: GbCGDNIH1_0057, GbCGDNIH1_2211.
11. (3R)-3-Hydroxyoctanoyl-[acyl-carrier protein] <=> trans-Oct-2-enoyl-[acp]. (3R)-3-Hydroxyoctanoyl-[acyl-carrier protein] <=> trans-Oct-2-enoyl-[acp] + H2O (R04537, EC 4.2.1.59). Catalysed by 3-hydroxyacyl-[acyl-carrier-protein] dehydratase: GbCGDNIH1_0943.
12. trans-Oct-2-enoyl-[acp] <=> Octanoyl-[acp]. Octanoyl-[acp] + NAD+ <=> trans-Oct-2-enoyl-[acp] + NADH + H+ (R04958, EC 1.3.1.9). Catalysed by enoyl-[acyl-carrier protein] reductase I: GbCGDNIH1_0225; enoyl-[acyl-carrier protein] reductase II: GbCGDNIH1_0601. Alternatively: Octanoyl-[acp] + NADP+ <=> trans-Oct-2-enoyl-[acp] + NADPH + H+ (R04959, EC 1.3.1.10). Catalysed by enoyl-[acyl-carrier protein] reductase I: GbCGDNIH1_0225.
13. Octanoyl-[acp] + Malonyl-[acyl-carrier protein] => 3-Oxodecanoyl-[acp]. Octanoyl-[acp] + Malonyl-[acyl-carrier protein] <=> 3-Oxodecanoyl-[acp] + CO2 + Acyl-carrier protein (R04960, EC 2.3.1.179, 2.3.1.41). Catalysed by 3-oxoacyl-[acyl-carrier-protein] synthase I: GbCGDNIH1_0031; 3-oxoacyl-[acyl-carrier-protein] synthase II: GbCGDNIH1_2208.
14. 3-Oxodecanoyl-[acp] <=> (3R)-3-Hydroxydecanoyl-[acyl-carrier protein]. (3R)-3-Hydroxydecanoyl-[acyl-carrier protein] + NADP+ <=> 3-Oxodecanoyl-[acp] + NADPH (R04534, EC 1.1.1.100). Catalysed by 3-oxoacyl-[acyl-carrier protein] reductase: GbCGDNIH1_0057, GbCGDNIH1_2211.
15. (3R)-3-Hydroxydecanoyl-[acyl-carrier protein] <=> trans-Dec-2-enoyl-[acp]. (3R)-3-Hydroxydecanoyl-[acyl-carrier protein] <=> trans-Dec-2-enoyl-[acp] + H2O (R04535, EC 4.2.1.59). Catalysed by 3-hydroxyacyl-[acyl-carrier-protein] dehydratase: GbCGDNIH1_0943.
16. trans-Dec-2-enoyl-[acp] <=> Decanoyl-[acp]. Decanoyl-[acp] + NAD+ <=> trans-Dec-2-enoyl-[acp] + NADH + H+ (R04961, EC 1.3.1.9). Catalysed by enoyl-[acyl-carrier protein] reductase I: GbCGDNIH1_0225; enoyl-[acyl-carrier protein] reductase II: GbCGDNIH1_0601. Alternatively: Decanoyl-[acp] + NADP+ <=> trans-Dec-2-enoyl-[acp] + NADPH + H+ (R04962, EC 1.3.1.10). Catalysed by enoyl-[acyl-carrier protein] reductase I: GbCGDNIH1_0225.
17. Decanoyl-[acp] + Malonyl-[acyl-carrier protein] => 3-Oxododecanoyl-[acp]. Decanoyl-[acp] + Malonyl-[acyl-carrier protein] <=> 3-Oxododecanoyl-[acp] + CO2 + Acyl-carrier protein (R04963, EC 2.3.1.179, 2.3.1.41). Catalysed by 3-oxoacyl-[acyl-carrier-protein] synthase I: GbCGDNIH1_0031; 3-oxoacyl-[acyl-carrier-protein] synthase II: GbCGDNIH1_2208.
18. 3-Oxododecanoyl-[acp] <=> (3R)-3-Hydroxydodecanoyl-[acyl-carrier protein]. (3R)-3-Hydroxydodecanoyl-[acyl-carrier protein] + NADP+ <=> 3-Oxododecanoyl-[acp] + NADPH + H+ (R04964, EC 1.1.1.100). Catalysed by 3-oxoacyl-[acyl-carrier protein] reductase: GbCGDNIH1_0057, GbCGDNIH1_2211.
19. (3R)-3-Hydroxydodecanoyl-[acyl-carrier protein] <=> trans-Dodec-2-enoyl-[acp]. (3R)-3-Hydroxydodecanoyl-[acyl-carrier protein] <=> trans-Dodec-2-enoyl-[acp] + H2O (R04965, EC 4.2.1.59). Catalysed by 3-hydroxyacyl-[acyl-carrier-protein] dehydratase: GbCGDNIH1_0943.
20. trans-Dodec-2-enoyl-[acp] <=> Dodecanoyl-[acyl-carrier protein]. Dodecanoyl-[acyl-carrier protein] + NAD+ <=> trans-Dodec-2-enoyl-[acp] + NADH + H+ (R04724, EC 1.3.1.9). Catalysed by enoyl-[acyl-carrier protein] reductase I: GbCGDNIH1_0225; enoyl-[acyl-carrier protein] reductase II: GbCGDNIH1_0601. Alternatively: Dodecanoyl-[acyl-carrier protein] + NADP+ <=> trans-Dodec-2-enoyl-[acp] + NADPH + H+ (R04725, EC 1.3.1.10). Catalysed by enoyl-[acyl-carrier protein] reductase I: GbCGDNIH1_0225.
21. Dodecanoyl-[acyl-carrier protein] + Malonyl-[acyl-carrier protein] => 3-Oxotetradecanoyl-[acp]. Dodecanoyl-[acyl-carrier protein] + Malonyl-[acyl-carrier protein] <=> 3-Oxotetradecanoyl-[acp] + CO2 + Acyl-carrier protein (R04726, EC 2.3.1.179, 2.3.1.41). Catalysed by 3-oxoacyl-[acyl-carrier-protein] synthase I: GbCGDNIH1_0031; 3-oxoacyl-[acyl-carrier-protein] synthase II: GbCGDNIH1_2208.
22. 3-Oxotetradecanoyl-[acp] <=> (3R)-3-Hydroxytetradecanoyl-[acyl-carrier protein]. (3R)-3-Hydroxytetradecanoyl-[acyl-carrier protein] + NADP+ <=> 3-Oxotetradecanoyl-[acp] + NADPH + H+ (R04566, EC 1.1.1.100). Catalysed by 3-oxoacyl-[acyl-carrier protein] reductase: GbCGDNIH1_0057, GbCGDNIH1_2211.
23. (3R)-3-Hydroxytetradecanoyl-[acyl-carrier protein] <=> trans-Tetradec-2-enoyl-[acp]. (3R)-3-Hydroxytetradecanoyl-[acyl-carrier protein] <=> trans-Tetradec-2-enoyl-[acp] + H2O (R04568, EC 4.2.1.59). Catalysed by 3-hydroxyacyl-[acyl-carrier-protein] dehydratase: GbCGDNIH1_0943.
24. trans-Tetradec-2-enoyl-[acp] <=> Tetradecanoyl-[acp]. Tetradecanoyl-[acp] + NAD+ <=> trans-Tetradec-2-enoyl-[acp] + NADH + H+ (R04966, EC 1.3.1.9). Catalysed by enoyl-[acyl-carrier protein] reductase I: GbCGDNIH1_0225; enoyl-[acyl-carrier protein] reductase II: GbCGDNIH1_0601. Alternatively: Tetradecanoyl-[acp] + NADP+ <=> trans-Tetradec-2-enoyl-[acp] + NADPH + H+ (R04967, EC 1.3.1.10). Catalysed by enoyl-[acyl-carrier protein] reductase I: GbCGDNIH1_0225.
25. Tetradecanoyl-[acp] + Malonyl-[acyl-carrier protein] => 3-Oxohexadecanoyl-[acp]. Tetradecanoyl-[acp] + Malonyl-[acyl-carrier protein] <=> 3-Oxohexadecanoyl-[acp] + CO2 + Acyl-carrier protein (R04968, EC 2.3.1.179, 2.3.1.41). Catalysed by 3-oxoacyl-[acyl-carrier-protein] synthase I: GbCGDNIH1_0031; 3-oxoacyl-[acyl-carrier-protein] synthase II: GbCGDNIH1_2208.
26. 3-Oxohexadecanoyl-[acp] <=> (3R)-3-Hydroxypalmitoyl-[acyl-carrier protein]. (3R)-3-Hydroxypalmitoyl-[acyl-carrier protein] + NADP+ <=> 3-Oxohexadecanoyl-[acp] + NADPH + H+ (R04543, EC 1.1.1.100). Catalysed by 3-oxoacyl-[acyl-carrier protein] reductase: GbCGDNIH1_0057, GbCGDNIH1_2211.
27. (3R)-3-Hydroxypalmitoyl-[acyl-carrier protein] <=> trans-Hexadec-2-enoyl-[acp]. (3R)-3-Hydroxypalmitoyl-[acyl-carrier protein] <=> trans-Hexadec-2-enoyl-[acp] + H2O (R04544, EC 4.2.1.59). Catalysed by 3-hydroxyacyl-[acyl-carrier-protein] dehydratase: GbCGDNIH1_0943.
28. trans-Hexadec-2-enoyl-[acp] <=> Hexadecanoyl-[acp]. Hexadecanoyl-[acp] + NAD+ <=> trans-Hexadec-2-enoyl-[acp] + NADH + H+ (R04969, EC 1.3.1.9). Catalysed by enoyl-[acyl-carrier protein] reductase I: GbCGDNIH1_0225; enoyl-[acyl-carrier protein] reductase II: GbCGDNIH1_0601. Alternatively: Hexadecanoyl-[acp] + NADP+ <=> trans-Hexadec-2-enoyl-[acp] + NADPH + H+ (R04970, EC 1.3.1.10). Catalysed by enoyl-[acyl-carrier protein] reductase I: GbCGDNIH1_0225.

Reaction sequence 2 (genes listed for only part of it)
1. Acetyl-CoA <=> Malonyl-CoA. ATP + Acetyl-CoA + HCO3- <=> ADP + Orthophosphate + Malonyl-CoA (R00742, EC 6.4.1.2). Catalysed by acetyl-CoA carboxylase, biotin carboxylase subunit: GbCGDNIH1_1957; acetyl-CoA carboxylase carboxyl transferase subunit alpha: GbCGDNIH1_0618; acetyl-CoA carboxylase carboxyl transferase subunit beta: GbCGDNIH1_2013; acetyl-CoA carboxylase biotin carboxyl carrier protein: GbCGDNIH1_1958.
2. Malonyl-CoA => Malonyl-[acyl-carrier protein]. Malonyl-CoA + Acyl-carrier protein <=> CoA + Malonyl-[acyl-carrier protein] (R01626, EC 2.3.1.39). Catalysed by [acyl-carrier-protein] S-malonyltransferase: GbCGDNIH1_2212.
3. From the substrate of step 1: Acetyl-CoA => Acetyl-[acyl-carrier protein]. Reaction R01624. No gene is listed for this step.
4. Acetyl-[acyl-carrier protein] + Malonyl-[acyl-carrier protein] => Acetoacetyl-[acp]. Reaction R04355 (GbCGDNIH1_0031, GbCGDNIH1_2208), as in step 1 of reaction sequence 1.
- Alternative to steps 3-4: Acetyl-CoA + Malonyl-[acyl-carrier protein] => Acetoacetyl-[acp]. Acetyl-CoA + Malonyl-[acyl-carrier protein] <=> Acetoacetyl-[acp] + CoA + CO2 (R10707, EC 2.3.1.180). Catalysed by 3-oxoacyl-[acyl-carrier-protein] synthase III: GbCGDNIH1_1014.

Further reactions
- Acyl-[acyl-carrier protein] + Malonyl-[acyl-carrier protein] => 3-Oxoacyl-[acyl-carrier protein]. Acyl-[acyl-carrier protein] + Malonyl-[acyl-carrier protein] <=> 3-Oxoacyl-[acyl-carrier protein] + CO2 + Acyl-carrier protein (R02768, EC 2.3.1.179, 2.3.1.41). Catalysed by 3-oxoacyl-[acyl-carrier-protein] synthase I: GbCGDNIH1_0031; 3-oxoacyl-[acyl-carrier-protein] synthase II: GbCGDNIH1_2208.
- 3-Oxoacyl-[acyl-carrier protein] <=> (3R)-3-Hydroxyacyl-[acyl-carrier protein]. (3R)-3-Hydroxyacyl-[acyl-carrier protein] + NADP+ <=> 3-Oxoacyl-[acyl-carrier protein] + NADPH + H+ (R02767, EC 1.1.1.100). Catalysed by 3-oxoacyl-[acyl-carrier protein] reductase: GbCGDNIH1_0057, GbCGDNIH1_2211.
- (3R)-3-Hydroxyacyl-[acyl-carrier protein] <=> trans-2,3-Dehydroacyl-[acyl-carrier protein]. (3R)-3-Hydroxyacyl-[acyl-carrier protein] <=> trans-2,3-Dehydroacyl-[acyl-carrier protein] + H2O (R10208, EC 4.2.1.59). Catalysed by 3-hydroxyacyl-[acyl-carrier-protein] dehydratase: GbCGDNIH1_0943.
- trans-2,3-Dehydroacyl-[acyl-carrier protein] <=> Acyl-[acyl-carrier protein]. Acyl-[acyl-carrier protein] + NAD+ <=> trans-2,3-Dehydroacyl-[acyl-carrier protein] + NADH + H+ (R01403, EC 1.3.1.9). Catalysed by enoyl-[acyl-carrier protein] reductase I: GbCGDNIH1_0225; enoyl-[acyl-carrier protein] reductase II: GbCGDNIH1_0601.
- trans-2,3-Dehydroacyl-[acyl-carrier protein] <=> Acyl-[acyl-carrier protein]. Acyl-[acyl-carrier protein] + NADP+ <=> trans-2,3-Dehydroacyl-[acyl-carrier protein] + NADPH + H+ (R01404, EC 1.3.1.10). Catalysed by enoyl-[acyl-carrier protein] reductase I: GbCGDNIH1_0225.
- Hexadecanoyl-[acp] + Malonyl-[acyl-carrier protein] => 3-Oxostearoyl-[acp]. Hexadecanoyl-[acp] + Malonyl-[acyl-carrier protein] <=> 3-Oxostearoyl-[acp] + Acyl-carrier protein + CO2 (R07762, EC 2.3.1.179, 2.3.1.41). Catalysed by 3-oxoacyl-[acyl-carrier-protein] synthase I: GbCGDNIH1_0031; 3-oxoacyl-[acyl-carrier-protein] synthase II: GbCGDNIH1_2208.
- 3-Oxostearoyl-[acp] <=> (3R)-3-Hydroxyoctadecanoyl-[acyl-carrier protein]. 3-Oxostearoyl-[acp] + NADPH + H+ <=> (3R)-3-Hydroxyoctadecanoyl-[acyl-carrier protein] + NADP+ (R07763, EC 1.1.1.100). Catalysed by 3-oxoacyl-[acyl-carrier protein] reductase: GbCGDNIH1_0057, GbCGDNIH1_2211.
- (3R)-3-Hydroxyoctadecanoyl-[acyl-carrier protein] <=> (2E)-Octadecenoyl-[acp]. (3R)-3-Hydroxyoctadecanoyl-[acyl-carrier protein] <=> (2E)-Octadecenoyl-[acp] + H2O (R07764, EC 2.3.1.-, 4.2.1.-). Catalysed by 3-hydroxyacyl-[acyl-carrier-protein] dehydratase: GbCGDNIH1_0943.
- (2E)-Octadecenoyl-[acp] <=> Octadecanoyl-[acyl-carrier protein]. (2E)-Octadecenoyl-[acp] + NADH + H+ <=> Octadecanoyl-[acyl-carrier protein] + NAD+ (R07765, EC 1.3.1.9). Catalysed by enoyl-[acyl-carrier protein] reductase I: GbCGDNIH1_0225; enoyl-[acyl-carrier protein] reductase II: GbCGDNIH1_0601.

Other genes on the map
- GbCGDNIH1_0240: Acyl carrier protein [K02078]
- GbCGDNIH1_0494: Acyl carrier protein [K02078]
- GbCGDNIH1_2209: Acyl carrier protein [K02078]

This pathway is Fatty acid biosynthesis - Granulibacter bethesdensis CGDNIH1.
KEGG pathway gbe00061
Class: Metabolism > Lipid metabolism

Modules complete in this genome
- Fatty acid biosynthesis, initiation (M00082)
- Fatty acid biosynthesis, elongation (M00083)
